Clostridium leptum DSM 753 (cgj-tang/MAMBO_MCMC_run), a genome-scale metabolic model of [Clostridium] leptum DSM 753: subsystems with one or two reactions
The model file names no subsystems; reactions are grouped by the subsystem or pathway that their identifiers have in BiGG, VMH, KEGG or MetaCyc, so a group may be only a fragment of its pathway.

Methane metabolism
- formaldehyde + D-ribulose 5-phosphate(2-) <-> D-arabino-6-Phospho-hex-3-ulose in the cytosol. D-arabino-3-Hexulose 6-phosphate formaldehyde-lyase (EC 4.1.2.43), encoded by 0000000.0.peg.2420 or 0000000.0.peg.2622.
- D-arabino-6-Phospho-hex-3-ulose <-> D-Fructose 6-phosphate in the cytosol. 6-phospho-3-hexuloisomerase (EC 5.3.1.27), encoded by 0000000.0.peg.545.

Energy Production and Conversion
- Water + Salicin 6-phosphate -> 2-(Hydroxymethyl)phenol + beta-D-glucose 6-phosphate in the cytosol. Salicin 6 phosphate glucohydrolase (EC 3.2.1.86), encoded by 0000000.0.peg.590.
- proton + pyruvate + Thiamine diphosphate -> carbon dioxide + Hydroxy ethyl Thiamin diphosphate in the cytosol. pyruvatethiamin diphosphate acetaldehydetransferase (EC 2.2.1.6), encoded by (428125.8.peg.180 and 428125.8.peg.181) or (428125.8.peg.44 and 428125.8.peg.45).

Butanoate metabolism
- (R)-Acetoin + Coenzyme A + Nicotinamide adenine dinucleotide <-> acetaldehyde + Acetyl-CoA + proton + Nicotinamide adenine dinucleotide - reduced in the cytosol. acetoin dehydrogenase complex (EC 2.3.1.190), encoded by 0000000.0.peg.153 and 0000000.0.peg.154 and 0000000.0.peg.156.

Peptidoglycan biosynthesis
- N-Acetyl-D-muramoyl-L-alanine + Water -> N-Acetyl-D-muramoate + L-alanine in the cytosol. N-acetylmuramoyl-L-alanine amidase (EC 3.5.1.28), encoded by 0000000.0.peg.1388.
- ATP + Ammonium + Undecaprenyl-diphospho-N-acetylmuramoyl-(N-acetylglucosamine)-L-ala-D-glu-meso-2,6-diaminopimeloyl-D-ala-D-ala -> ADP + proton + hydrogenphosphate + Undecaprenyl-diphospho-N-acetylmuramoyl-(N-acetylglucosamine)-L-alanyl-D-glutaminyl-meso-2,6-diaminopimeloyl-D-alanyl-D-alanine in the cytosol. glutamine synthetase (uaagmda) (EC 6.3.1.2), encoded by 0000000.0.peg.2523 or 0000000.0.peg.722.

beta-Alanine metabolism
- L-glutamate(1-) + 3-oxopropanoate -> 2-Oxoglutarate + beta-alanine in the cytosol. 3-Aminopropanoate:2-oxoglutarate aminotransferase, irreversible (EC 2.6.1.19, 2.6.1.55), no gene assigned.

Vitamin B6 metabolism
- 2-Amino-3-oxo-4-phosphonooxybutyrate + proton -> 3-Amino-2-oxopropyl phosphate + carbon dioxide in the cytosol. 4-hydroxythreonine-4-phosphate dehydrogenase (EC 1.1.1.262), no gene assigned.

Phenylalanine, tyrosine and tryptophan biosynthesis
- chorismate + Ammonium -> anthranilate + Water + proton + pyruvate in the cytosol. anthranilate synthase 2 (EC 4.1.3.27), encoded by 428125.8.peg.1288 and 428125.8.peg.1290.
- N-(5-Phospho-D-ribosyl)anthranilate <-> 1-(2-Carboxyphenylamino)-1-deoxy-D-ribulose 5-phosphate in the cytosol. phosphoribosylanthranilate isomerase (EC 5.3.1.24), encoded by 428125.8.peg.1285.

Plant polysaccharide degradation
- Arabinotriose + 2 Water -> 3 L-arabinose in the extracellular. arabinotriose arabinosidase (EC 3.2.1.55), encoded by 0000000.0.peg.2629 or 0000000.0.peg.653 or 0000000.0.peg.68 or (0000000.0.peg.881 and 0000000.0.peg.883 and 0000000.0.peg.887).
- Water + Stachyose <-> D-Galactose + Raffinose in the cytosol. a-galactosidase (stachyose) (EC 3.2.1.22), encoded by 0000000.0.peg.2128 or 0000000.0.peg.2455 or 0000000.0.peg.2635 or 0000000.0.peg.489.

Nicotinate and nicotinamide metabolism
- L-aspartate(1-) + Nicotinamide adenine dinucleotide -> 2 proton + Iminoaspartate + Nicotinamide adenine dinucleotide - reduced in the cytosol. L-aspartate oxidase (EC 1.4.3.16), encoded by 428125.8.peg.2874.
- proton + Nicotinate + 5-Phospho-alpha-D-ribose 1-diphosphate -> Nicotinate D-ribonucleotide + Diphosphate in the cytosol. NAPRTase (EC 6.3.4.21), encoded by 0000000.0.peg.1559.

Biotin metabolism
- Biotinyl-5'-AMP + Diphosphate -> ATP + Biotin + proton in the cytosol. biotin-[acetyl-CoA-carboxylase] ligase, irreversible (EC 6.2.1.11, 6.3.4.9, 6.3.4.10, 6.3.4.11, 6.3.4.15), encoded by 0000000.0.peg.3054.
- Holocarboxylase (biotin covalent bound to Lys residue of apoC) + ATP + Bicarbonate -> ADP + Carboxybiotin-carboxyl-carrier protein + proton + hydrogenphosphate in the cytosol. biotin-carboxyl-carrier-protein:carbon-dioxide ligase (ADP-forming), encoded by 0000000.0.peg.2107 and 0000000.0.peg.2109 and 0000000.0.peg.3054.

Porphyrin and chlorophyll metabolism
- ATP + Cob(I)yrinate a,c diamide + proton -> Adenosyl cobyrinate diamide + triphosphate(5-) in the cytosol. cob(I)yrinic acid a,c-diamide adenosyltransferase (EC 2.5.1.17), encoded by 0000000.0.peg.574.

Pyrimidine metabolism
- dCMP + Water + proton <-> dUMP + Ammonium in the cytosol. dCMP deaminase (EC 3.5.4.12), encoded by 0000000.0.peg.2258.
- ITP(3-) + Uridine -> proton + IDP(3-) + UMP in the cytosol. Uridine kinase (ITP:Uridine) (EC 3.2.1.18), encoded by 0000000.0.peg.2409.

Glyoxylate and dicarboxylate metabolism
- 4-hydroxy-2-oxoglutarate(2-) <-> glyoxylate + pyruvate in the cytosol. 2-dehydro-3-deoxy-phosphogluconate aldolase (EC 4.1.2.14), encoded by 0000000.0.peg.469.

Glycerolipid metabolism
- ATP + glycerone -> ADP + Dihydroxyacetone phosphate + proton in the cytosol. dihydroxyacetone kinase (EC 2.7.1.29), encoded by (0000000.0.peg.2148 and 0000000.0.peg.2149) or 0000000.0.peg.480.

Folate biosynthesis
- Dihydroneopterin -> 2-Amino-4-hydroxy-6-hydroxymethyl-7,8-dihydropteridine + glycolaldehyde in the cytosol. dihydroneopterin aldolase (EC 4.1.2.25), encoded by 0000000.0.peg.2243.
- 2-Amino-4-hydroxy-6-hydroxymethyl-7,8-dihydropteridine + 4-Aminobenzoate -> Dihydropteroate + Water in the cytosol. dihydropteroate synthase (EC 2.5.1.15), encoded by 0000000.0.peg.2242.

COA SYNTHESIS
- 2-Dehydropantoate + proton + Nicotinamide adenine dinucleotide phosphate - reduced <-> Nicotinamide adenine dinucleotide phosphate + (R)-Pantoate in the cytosol. 2 dehydropantoate 2 reductase (EC 1.1.1.169), encoded by 0000000.0.peg.43.
- ATP + proton + Pantetheine 4'-phosphate -> Dephospho-CoA + Diphosphate in the cytosol. Phosphopantetheine adenylyltransferase (EC 2.7.7.3), encoded by 0000000.0.peg.1698.

Fatty Acid Degradation
- ATP + Coenzyme A + tetradecanoate (n-C14:0) <-> AMP + Diphosphate + Tetradecanoyl-CoA (n-C14:0CoA) in the cytosol. fatty-acid--CoA ligase (tetradecanoate) (EC 6.2.1.3), encoded by 0000000.0.peg.1980 or 0000000.0.peg.2192 or 0000000.0.peg.2195.

Cholesterol metabolism
- Farnesyl diphosphate + Isopentenyl diphosphate -> 2-trans,6-trans,10-trans-geranylgeranyl diphosphate(3-) + Diphosphate in the cytosol. farnesyltranstransferase (EC 2.5.1.29), encoded by 0000000.0.peg.1236.

Purine synthesis
- ATP + Glycine + 5-Phospho-beta-D-ribosylamine -> ADP + N1-(5-Phospho-D-ribosyl)glycinamide + proton + hydrogenphosphate in the cytosol. phosphoribosylglycinamide synthetase (EC 6.3.4.13), encoded by 428125.8.peg.1617.
- 10-Formyltetrahydrofolate + N1-(5-Phospho-D-ribosyl)glycinamide -> N2-Formyl-N1-(5-phospho-D-ribosyl)glycinamide + proton + 5,6,7,8-Tetrahydrofolate in the cytosol. phosphoribosylglycinamide formyltransferase, irreversible (EC 2.1.2.2), encoded by 428125.8.peg.1613.

Glycogen and sucrose metabolism
- ADP alpha-D-glucoside(2-) + glycogen(n-1) <-> ADP + Glycogen in the cytosol. Glycogen synthase ADPGlc (EC 2.4.1.21), encoded by 0000000.0.peg.415.

Methylglyoxal Metabolism
- Water + (R)-S-lactoylglutathionate(1-) -> Reduced glutathione + proton + (R)-lactate in the cytosol. hydroxyacylglutathione hydrolase (EC 3.1.2.6), encoded by 0000000.0.peg.2407.
- Dihydroxyacetone phosphate -> methylglyoxal + hydrogenphosphate in the cytosol. methylglyoxal synthase (EC 4.2.3.3), encoded by 0000000.0.peg.980.

Alternate Carbon and Nitrogen source, Dipeptide Metabolism
- Glycylphenylalanine + Water <-> Glycine + L-phenylalanine in the cytosol. hydrolysis of glycylphenylalanine (EC 3.4.11.2, 3.4.13), encoded by 0000000.0.peg.2558 or 0000000.0.peg.808.

Purine metabolism
- Guanosine + Water -> Guanine + D-ribose in the cytosol. Guanosine ribohydrolase (EC 3.2.2.1), encoded by (0000000.0.peg.1035 and 0000000.0.peg.1036) or 0000000.0.peg.74 or 0000000.0.peg.742 or 0000000.0.peg.885.
- ATP + IDP(3-) <-> ADP + ITP(3-) in the cytosol. nucleoside-diphosphate kinase (ATP:IDP) (EC 2.7.4.6), no gene assigned.

Teichoic acid biosynthesis
- all-trans-Hexaprenyl diphosphate + Isopentenyl diphosphate -> all-trans-Heptaprenyl diphosphate + Diphosphate in the cytosol. trans-hexaprenyltranstransferase (EC 2.5.1.30), encoded by 0000000.0.peg.1236.

Amino acids and related molecules
- 2-Oxoglutarate + L-Histidinol phosphate <-> L-glutamate(1-) + 3-(Imidazol-4-yl)-2-oxopropyl phosphate in the cytosol. Histidinol-phosphate aminotransferase (EC 2.6.1.9), encoded by 428125.8.peg.2304.

Respiration
- Reduced ferredoxin -> Oxidized ferredoxin + Hydrogen in the cytosol. hydrogen:ferredoxin oxidoreductase (EC 1.12.7.2), no gene assigned.

Central Metabolism
- myo-inositol + Nicotinamide adenine dinucleotide -> 2-Inosose + proton + Nicotinamide adenine dinucleotide - reduced in the cytosol. inositol 2 dehydrogenase (EC 1.1.1.18), encoded by 0000000.0.peg.1805 or 0000000.0.peg.2940.
- ATP + hydrogenphosphate + pyruvate -> AMP + proton + Phosphoenolpyruvate + Diphosphate in the cytosol. Pyruvate,phosphate dikinase. (EC 2.7.9.1), encoded by 0000000.0.peg.242.

Lipopolysaccharide Biosynthesis / Recycling
- Water + 3-Deoxy-D-manno-octulosonate 8-phosphate -> 3-Deoxy-D-manno-2-octulosonate + hydrogenphosphate in the cytosol. 3-deoxy-manno-octulosonate-8-phosphatase (EC 3.1.3.45), encoded by 0000000.0.peg.1877.
- CTP + 3-Deoxy-D-manno-2-octulosonate -> CMP-3-deoxy-D-manno-octulosonate + Diphosphate in the cytosol. 3-deoxy-manno-octulosonate cytidylyltransferase (EC 2.7.7.38), encoded by 0000000.0.peg.1875.

Channel-type facilitator
- proton [extracellular] + potassium [cytosol] <-> proton [cytosol] + potassium [extracellular]. potassium proton antiporter, encoded by (0000000.0.peg.1880 and 0000000.0.peg.1881 and 0000000.0.peg.1883) or (0000000.0.peg.331 and 0000000.0.peg.332).

Phenylalanine metabolism
- L-Arogenate + Oxaloacetate <-> L-aspartate(1-) + Prephenate in the cytosol. L-arogenate:2-oxoglutarate aminotransferase (EC 2.6.1.57), encoded by 428125.8.peg.2584.

Tyrosine metabolism
- L-Arogenate + Nicotinamide adenine dinucleotide <-> carbon dioxide + Nicotinamide adenine dinucleotide - reduced + L-tyrosine in the cytosol. Arogenate dehydrogenase (NAD+) (EC 1.3.1.43), encoded by 428125.8.peg.2915.

Anaplerotic Reactions
- (S)-malate(2-) + Nicotinamide adenine dinucleotide phosphate -> carbon dioxide + Nicotinamide adenine dinucleotide phosphate - reduced + pyruvate in the cytosol. malic enzyme (NADP) (EC 1.1.1.40), encoded by 0000000.0.peg.2179.

Chloroalkane and chloroalkene degradation
- acetaldehyde + carbon dioxide -> proton + 3-oxopropanoate in the cytosol. 3-oxopropanoate synthase (EC 4.1.1.-), no gene assigned.

Nucleotides and nucleic acids
- dTTP + Nicotinamide adenine dinucleotide -> dTDP + proton + Nicotinamide adenine dinucleotide phosphate in the cytosol. NAD kinase (dTTP) (EC 2.7.1.23), encoded by 0000000.0.peg.2459.

Ubiquinone and other terpenoid-quinone biosynthesis
- 2-Octaprenylphenol + proton + Nicotinamide adenine dinucleotide phosphate - reduced + O2 -> 2-Octaprenyl-6-hydroxyphenol + Water + Nicotinamide adenine dinucleotide phosphate in the cytosol. R04987 (EC 1.14.13.-), encoded by 0000000.0.peg.79.

Pyrimidine synthesis
- Orotate + 5-Phospho-alpha-D-ribose 1-diphosphate -> Orotidine 5'-phosphate + Diphosphate in the cytosol. Orotidine-5'-phosphate pyrophosphate phosphoribosyltransferase (EC 2.4.2.10), encoded by 428125.8.peg.2386.
- dTTP + Uridine -> dTDP + proton + UMP in the cytosol. uridine kinase (dTTP:Uridine) (EC 2.7.1.48), no gene assigned.

TCA cycle
- ATP + Bicarbonate + pyruvate -> ADP + proton + Oxaloacetate + hydrogenphosphate in the cytosol. pyruvate carboxylase (EC 6.4.1.1), encoded by 0000000.0.peg.350.

Gluconeogenesis
- proton + lipoamide + pyruvate -> S-Acetyldihydrolipoamide + carbon dioxide in the cytosol. pyruvate dehydrogenase (lipoamide) (EC 1.2.4.1), no gene assigned.
- S-Acetyldihydrolipoamide + Coenzyme A <-> Acetyl-CoA + dihydrolipoamide in the cytosol. pyruvate dehydrogenase (dihydrolipoamide) reversible (EC 2.3.1.12), no gene assigned.

CoA Biosynthesis
- D-4'-Phosphopantothenate + ATP + L-cysteine -> N-((R)-4-Phosphopantothenoyl)-L-cysteine + AMP + proton + Diphosphate in the cytosol. phosphopantothenate-cysteine ligase (EC 3.1.3.4), no gene assigned.

Pyrimidine catabolism
- cytosine + alpha-D-Ribose 1-phosphate <-> Cytidine + hydrogenphosphate in the cytosol. pyrimidine nucleoside phosphorylase cytosine (EC 2.4.2.2), encoded by 0000000.0.peg.290.

Raffinose Metabolism
- Water + Raffinose -> D-Fructose + Melibiose in the cytosol. raffinose hydrolyzing enzyme (EC 3.2.1.26), encoded by 0000000.0.peg.1430 or 0000000.0.peg.2173 or 0000000.0.peg.694.

LIPOATE METABOLISM
- ATP + Lipoate <-> lipoyl-AMP(1-) + Diphosphate in the cytosol. RE1944 (EC 2.3.1.65), encoded by 0000000.0.peg.150.

Lipopolysaccharide biosynthesis
- dTDP-4-dehydro-6-deoxy-L-mannose(2-) + proton + Nicotinamide adenine dinucleotide phosphate - reduced <-> dTDP-L-rhamnose + Nicotinamide adenine dinucleotide phosphate in the cytosol. dTDP-4-dehydrorhamnose reductase, reversible (EC 1.1.1.133), encoded by 0000000.0.peg.3047.

Cofactor and Prosthetic Group Metabolism
- Hydrogen peroxide + Reduced thioredoxin -> 2 Water + Oxidized thioredoxin in the cytosol. hydrogen peroxide reductase (thioredoxin) (EC 1.11.1.7), encoded by 0000000.0.peg.2282 or 0000000.0.peg.344.

Vitamin B12 metabolism
- proton + L-Threonine O-3-phosphate -> D-1-Aminopropan-2-ol O-phosphate + carbon dioxide in the cytosol. threonine-phosphate decarboxylase (EC 4.1.1.81), encoded by 0000000.0.peg.1134.

Thiamine metabolism
- ATP + Thiamin -> AMP + proton + Thiamine diphosphate in the cytosol. Thiamin pyrophosphokinase (EC 2.7.6.2) (EC 4.2.3.1), encoded by 0000000.0.peg.1831.

Sulfur metabolism
- proton + Nicotinamide adenine dinucleotide phosphate - reduced + Oxidized thioredoxin <-> Nicotinamide adenine dinucleotide phosphate + Reduced thioredoxin in the cytosol. Thioredoxin reductase (EC 1.8.1.9), encoded by 0000000.0.peg.2281 or 0000000.0.peg.557.

Tryptophan metabolism
- C-(3-Indolyl)-glycerol 3-phosphate <-> Glyceraldehyde 3-phosphate + Indole in the cytosol. (1S,2R)-1-C-(indol-3-yl)glycerol 3-phosphate (EC 4.2.1.20), encoded by 428125.8.peg.1283 and 428125.8.peg.1284.
- Indole + L-serine <-> Water + L-tryptophan in the cytosol. Tryptophan synthase (indole), reversible (EC 4.2.1.20), encoded by 428125.8.peg.1283 and 428125.8.peg.1284.

Aminosugars metabolism
- UDP-N-acetyl-alpha-D-glucosamine(2-) <-> UDP-N-acetyl-D-galactosamine(2-) in the cytosol. UDP-N-acetylglucosamine 4-epimerase (EC 5.1.3.7), encoded by 0000000.0.peg.1520.

Aminosugar metabolism
- Phosphoenolpyruvate + UDP-N-acetyl-alpha-D-glucosamine(2-) <-> hydrogenphosphate + UDP-N-acetyl-3-O-(1-carboxyvinyl)-D-glucosamine in the cytosol. UDP-N-acetylglucosamine 1-carboxyvinyltransferase (EC 2.5.1.7), encoded by 0000000.0.peg.1714 or 0000000.0.peg.2064.